Transport, lysosomal in Mus musculus (part 2 of 4)
Subsystem of Mus musculus (SchroederLabWSU/ecMMU1868-TPS), a genome-scale metabolic model of Mus musculus. It holds 335 reactions and 26 genes.

63. V-Type ATPase, H+ Transporting, Lysosomal
   ATP [cytoplasm] + H2O [cytoplasm] + 0.271337 prot_A0A0A6YVU0 [cytoplasm] + 0.136144 prot_A0A0N4SVE1 [cytoplasm] + 0.387562 prot_A0A0U1RNU9 [cytoplasm] + 0.0597058 prot_A0A2I3BQD9 [cytoplasm] + 0.138379 prot_D3YZ23 [cytoplasm] + 0.473259 prot_P57746 [cytoplasm] + 0.229364 prot_Q8BMC1 [cytoplasm] + 0.43886 prot_Q9D593 [cytoplasm] → ADP [cytoplasm] + H+ [lysosome] + Orthophosphate [cytoplasm]
   Genes: Atp6v1d and Atp6v1f and Atp6v1b1 and Atp6v1e2 and Atp6v1g3 and Atp6v1h and Atp6v1c1 and Atp6v1a

64. V-Type ATPase, H+ Transporting, Lysosomal
   ATP [cytoplasm] + H2O [cytoplasm] + 1.58785 prot_A0A0A6YVU0 [cytoplasm] + 0.796705 prot_A0A0N4SVE1 [cytoplasm] + 1.47138 prot_A0A0N4SW07 [cytoplasm] + 1.07034 prot_A0A1Y7VLG0 [cytoplasm] + 1.5814 prot_B0LAC8 [cytoplasm] + 1.06283 prot_B0V2H4 [cytoplasm] + 0.809787 prot_D3YZ23 [cytoplasm] + 2.76948 prot_P57746 [cytoplasm] → ADP [cytoplasm] + H+ [lysosome] + Orthophosphate [cytoplasm]
   Genes: Atp6v1d and Atp6v1f and Atp6v1h and Atp6v1e1 and Atp6v1c2 and Atp6v1g2 and Atp6v1a and Atp6v1b2

65. V-Type ATPase, H+ Transporting, Lysosomal
   ATP [cytoplasm] + H2O [cytoplasm] + 0.91529 prot_A0A0A6YVU0 [cytoplasm] + 0.459249 prot_A0A0N4SVE1 [cytoplasm] + 0.848156 prot_A0A0N4SW07 [cytoplasm] + 1.30735 prot_A0A0U1RNU9 [cytoplasm] + 0.616984 prot_A0A1Y7VLG0 [cytoplasm] + 0.612651 prot_B0V2H4 [cytoplasm] + 0.46679 prot_D3YZ23 [cytoplasm] + 1.59643 prot_P57746 [cytoplasm] → ADP [cytoplasm] + H+ [lysosome] + Orthophosphate [cytoplasm]
   Genes: Atp6v1d and Atp6v1f and Atp6v1g2 and Atp6v1e1 and Atp6v1c2 and Atp6v1b1 and Atp6v1a and Atp6v1h

66. V-Type ATPase, H+ Transporting, Lysosomal
   ATP [cytoplasm] + H2O [cytoplasm] + 1.58785 prot_A0A0A6YVU0 [cytoplasm] + 0.796705 prot_A0A0N4SVE1 [cytoplasm] + 1.47138 prot_A0A0N4SW07 [cytoplasm] + 0.349394 prot_A0A2I3BQD9 [cytoplasm] + 1.5814 prot_B0LAC8 [cytoplasm] + 1.06283 prot_B0V2H4 [cytoplasm] + 0.809787 prot_D3YZ23 [cytoplasm] + 2.76948 prot_P57746 [cytoplasm] → ADP [cytoplasm] + H+ [lysosome] + Orthophosphate [cytoplasm]
   Genes: Atp6v1d and Atp6v1h and Atp6v1f and Atp6v1e1 and Atp6v1c1 and Atp6v1g2 and Atp6v1a and Atp6v1b2

67. V-Type ATPase, H+ Transporting, Lysosomal
   ATP [cytoplasm] + H2O [cytoplasm] + 0.271337 prot_A0A0A6YVU0 [cytoplasm] + 0.136144 prot_A0A0N4SVE1 [cytoplasm] + 0.0597058 prot_A0A2I3BQD9 [cytoplasm] + 0.270236 prot_B0LAC8 [cytoplasm] + 0.138379 prot_D3YZ23 [cytoplasm] + 0.473259 prot_P57746 [cytoplasm] + 0.228797 prot_Q3U7E0 [cytoplasm] + 0.43886 prot_Q9D593 [cytoplasm] → ADP [cytoplasm] + H+ [lysosome] + Orthophosphate [cytoplasm]
   Genes: Atp6v1d and Atp6v1f and Atp6v1h and Atp6v1a and Atp6v1e2 and Atp6v1g1 and Atp6v1c1 and Atp6v1b2

68. V-Type ATPase, H+ Transporting, Lysosomal
   ATP [cytoplasm] + H2O [cytoplasm] + 0.271337 prot_A0A0A6YVU0 [cytoplasm] + 0.136144 prot_A0A0N4SVE1 [cytoplasm] + 0.182904 prot_A0A1Y7VLG0 [cytoplasm] + 0.270236 prot_B0LAC8 [cytoplasm] + 0.18162 prot_B0V2H4 [cytoplasm] + 0.138379 prot_D3YZ23 [cytoplasm] + 0.473259 prot_P57746 [cytoplasm] + 0.43886 prot_Q9D593 [cytoplasm] → ADP [cytoplasm] + H+ [lysosome] + Orthophosphate [cytoplasm]
   Genes: Atp6v1d and Atp6v1f and Atp6v1c2 and Atp6v1g2 and Atp6v1a and Atp6v1e2 and Atp6v1h and Atp6v1b2

69. V-Type ATPase, H+ Transporting, Lysosomal
   ATP [cytoplasm] + H2O [cytoplasm] + 0.271337 prot_A0A0A6YVU0 [cytoplasm] + 0.136144 prot_A0A0N4SVE1 [cytoplasm] + 0.387562 prot_A0A0U1RNU9 [cytoplasm] + 0.0597058 prot_A0A2I3BQD9 [cytoplasm] + 0.138379 prot_D3YZ23 [cytoplasm] + 0.473259 prot_P57746 [cytoplasm] + 0.229364 prot_Q8BMC1 [cytoplasm] + 0.43886 prot_Q9D593 [cytoplasm] → ADP [cytoplasm] + H+ [lysosome] + Orthophosphate [cytoplasm]
   Genes: Atp6v1d and Atp6v1f and Atp6v1c1 and Atp6v1b1 and Atp6v1a and Atp6v1e2 and Atp6v1h and Atp6v1g3

70. V-Type ATPase, H+ Transporting, Lysosomal
   ATP [cytoplasm] + H2O [cytoplasm] + 1.58785 prot_A0A0A6YVU0 [cytoplasm] + 0.796705 prot_A0A0N4SVE1 [cytoplasm] + 1.47138 prot_A0A0N4SW07 [cytoplasm] + 1.07034 prot_A0A1Y7VLG0 [cytoplasm] + 1.5814 prot_B0LAC8 [cytoplasm] + 1.06283 prot_B0V2H4 [cytoplasm] + 0.809787 prot_D3YZ23 [cytoplasm] + 2.76948 prot_P57746 [cytoplasm] → ADP [cytoplasm] + H+ [lysosome] + Orthophosphate [cytoplasm]
   Genes: Atp6v1d and Atp6v1f and Atp6v1g2 and Atp6v1e1 and Atp6v1c2 and Atp6v1a and Atp6v1h and Atp6v1b2

71. V-Type ATPase, H+ Transporting, Lysosomal
   ATP [cytoplasm] + H2O [cytoplasm] + 0.271337 prot_A0A0A6YVU0 [cytoplasm] + 0.136144 prot_A0A0N4SVE1 [cytoplasm] + 0.0597058 prot_A0A2I3BQD9 [cytoplasm] + 0.270236 prot_B0LAC8 [cytoplasm] + 0.138379 prot_D3YZ23 [cytoplasm] + 0.473259 prot_P57746 [cytoplasm] + 0.228797 prot_Q3U7E0 [cytoplasm] + 0.43886 prot_Q9D593 [cytoplasm] → ADP [cytoplasm] + H+ [lysosome] + Orthophosphate [cytoplasm]
   Genes: Atp6v1d and Atp6v1f and Atp6v1h and Atp6v1c1 and Atp6v1a and Atp6v1e2 and Atp6v1g1 and Atp6v1b2

72. V-Type ATPase, H+ Transporting, Lysosomal
   ATP [cytoplasm] + H2O [cytoplasm] + 0.271337 prot_A0A0A6YVU0 [cytoplasm] + 0.136144 prot_A0A0N4SVE1 [cytoplasm] + 0.182904 prot_A0A1Y7VLG0 [cytoplasm] + 0.270236 prot_B0LAC8 [cytoplasm] + 0.138379 prot_D3YZ23 [cytoplasm] + 0.473259 prot_P57746 [cytoplasm] + 0.229364 prot_Q8BMC1 [cytoplasm] + 0.43886 prot_Q9D593 [cytoplasm] → ADP [cytoplasm] + H+ [lysosome] + Orthophosphate [cytoplasm]
   Genes: Atp6v1d and Atp6v1f and Atp6v1g3 and Atp6v1c2 and Atp6v1e2 and Atp6v1h and Atp6v1a and Atp6v1b2

73. V-Type ATPase, H+ Transporting, Lysosomal
   ATP [cytoplasm] + H2O [cytoplasm] + 0.271337 prot_A0A0A6YVU0 [cytoplasm] + 0.136144 prot_A0A0N4SVE1 [cytoplasm] + 0.387562 prot_A0A0U1RNU9 [cytoplasm] + 0.0597058 prot_A0A2I3BQD9 [cytoplasm] + 0.138379 prot_D3YZ23 [cytoplasm] + 0.473259 prot_P57746 [cytoplasm] + 0.228797 prot_Q3U7E0 [cytoplasm] + 0.43886 prot_Q9D593 [cytoplasm] → ADP [cytoplasm] + H+ [lysosome] + Orthophosphate [cytoplasm]
   Genes: Atp6v1d and Atp6v1f and Atp6v1c1 and Atp6v1b1 and Atp6v1a and Atp6v1e2 and Atp6v1h and Atp6v1g1

74. V-Type ATPase, H+ Transporting, Lysosomal
   ATP [cytoplasm] + H2O [cytoplasm] + 0.851869 prot_A0A0A6YVU0 [cytoplasm] + 0.427427 prot_A0A0N4SVE1 [cytoplasm] + 0.789386 prot_A0A0N4SW07 [cytoplasm] + 1.21676 prot_A0A0U1RNU9 [cytoplasm] + 0.187448 prot_A0A2I3BQD9 [cytoplasm] + 0.434445 prot_D3YZ23 [cytoplasm] + 1.48581 prot_P57746 [cytoplasm] + 0.718314 prot_Q3U7E0 [cytoplasm] → ADP [cytoplasm] + H+ [lysosome] + Orthophosphate [cytoplasm]
   Genes: Atp6v1d and Atp6v1f and Atp6v1e1 and Atp6v1c1 and Atp6v1b1 and Atp6v1a and Atp6v1h and Atp6v1g1

75. V-Type ATPase, H+ Transporting, Lysosomal
   ATP [cytoplasm] + H2O [cytoplasm] + 0.91529 prot_A0A0A6YVU0 [cytoplasm] + 0.459249 prot_A0A0N4SVE1 [cytoplasm] + 0.848156 prot_A0A0N4SW07 [cytoplasm] + 1.30735 prot_A0A0U1RNU9 [cytoplasm] + 0.616984 prot_A0A1Y7VLG0 [cytoplasm] + 0.612651 prot_B0V2H4 [cytoplasm] + 0.46679 prot_D3YZ23 [cytoplasm] + 1.59643 prot_P57746 [cytoplasm] → ADP [cytoplasm] + H+ [lysosome] + Orthophosphate [cytoplasm]
   Genes: Atp6v1d and Atp6v1h and Atp6v1f and Atp6v1g2 and Atp6v1e1 and Atp6v1c2 and Atp6v1b1 and Atp6v1a

76. V-Type ATPase, H+ Transporting, Lysosomal
   ATP [cytoplasm] + H2O [cytoplasm] + 0.271337 prot_A0A0A6YVU0 [cytoplasm] + 0.136144 prot_A0A0N4SVE1 [cytoplasm] + 0.387562 prot_A0A0U1RNU9 [cytoplasm] + 0.182904 prot_A0A1Y7VLG0 [cytoplasm] + 0.138379 prot_D3YZ23 [cytoplasm] + 0.473259 prot_P57746 [cytoplasm] + 0.228797 prot_Q3U7E0 [cytoplasm] + 0.43886 prot_Q9D593 [cytoplasm] → ADP [cytoplasm] + H+ [lysosome] + Orthophosphate [cytoplasm]
   Genes: Atp6v1d and Atp6v1f and Atp6v1c2 and Atp6v1b1 and Atp6v1a and Atp6v1e2 and Atp6v1h and Atp6v1g1

77. V-Type ATPase, H+ Transporting, Lysosomal
   ATP [cytoplasm] + H2O [cytoplasm] + 0.91529 prot_A0A0A6YVU0 [cytoplasm] + 0.459249 prot_A0A0N4SVE1 [cytoplasm] + 0.848156 prot_A0A0N4SW07 [cytoplasm] + 1.30735 prot_A0A0U1RNU9 [cytoplasm] + 0.616984 prot_A0A1Y7VLG0 [cytoplasm] + 0.46679 prot_D3YZ23 [cytoplasm] + 1.59643 prot_P57746 [cytoplasm] + 0.773706 prot_Q8BMC1 [cytoplasm] → ADP [cytoplasm] + H+ [lysosome] + Orthophosphate [cytoplasm]
   Genes: Atp6v1d and Atp6v1f and Atp6v1g3 and Atp6v1e1 and Atp6v1c2 and Atp6v1b1 and Atp6v1a and Atp6v1h

78. V-Type ATPase, H+ Transporting, Lysosomal
   ATP [cytoplasm] + H2O [cytoplasm] + 1.58785 prot_A0A0A6YVU0 [cytoplasm] + 0.796705 prot_A0A0N4SVE1 [cytoplasm] + 1.47138 prot_A0A0N4SW07 [cytoplasm] + 0.349394 prot_A0A2I3BQD9 [cytoplasm] + 1.5814 prot_B0LAC8 [cytoplasm] + 1.06283 prot_B0V2H4 [cytoplasm] + 0.809787 prot_D3YZ23 [cytoplasm] + 2.76948 prot_P57746 [cytoplasm] → ADP [cytoplasm] + H+ [lysosome] + Orthophosphate [cytoplasm]
   Genes: Atp6v1d and Atp6v1h and Atp6v1f and Atp6v1e1 and Atp6v1g2 and Atp6v1a and Atp6v1c1 and Atp6v1b2

79. V-Type ATPase, H+ Transporting, Lysosomal
   ATP [cytoplasm] + H2O [cytoplasm] + 1.58785 prot_A0A0A6YVU0 [cytoplasm] + 0.796705 prot_A0A0N4SVE1 [cytoplasm] + 1.47138 prot_A0A0N4SW07 [cytoplasm] + 0.349394 prot_A0A2I3BQD9 [cytoplasm] + 1.5814 prot_B0LAC8 [cytoplasm] + 1.06283 prot_B0V2H4 [cytoplasm] + 0.809787 prot_D3YZ23 [cytoplasm] + 2.76948 prot_P57746 [cytoplasm] → ADP [cytoplasm] + H+ [lysosome] + Orthophosphate [cytoplasm]
   Genes: Atp6v1d and Atp6v1f and Atp6v1g2 and Atp6v1h and Atp6v1e1 and Atp6v1c1 and Atp6v1a and Atp6v1b2

80. V-Type ATPase, H+ Transporting, Lysosomal
   ATP [cytoplasm] + H2O [cytoplasm] + 0.271337 prot_A0A0A6YVU0 [cytoplasm] + 0.136144 prot_A0A0N4SVE1 [cytoplasm] + 0.387562 prot_A0A0U1RNU9 [cytoplasm] + 0.0597058 prot_A0A2I3BQD9 [cytoplasm] + 0.138379 prot_D3YZ23 [cytoplasm] + 0.473259 prot_P57746 [cytoplasm] + 0.229364 prot_Q8BMC1 [cytoplasm] + 0.43886 prot_Q9D593 [cytoplasm] → ADP [cytoplasm] + H+ [lysosome] + Orthophosphate [cytoplasm]
   Genes: Atp6v1d and Atp6v1h and Atp6v1f and Atp6v1b1 and Atp6v1e2 and Atp6v1g3 and Atp6v1a and Atp6v1c1

81. V-Type ATPase, H+ Transporting, Lysosomal
   ATP [cytoplasm] + H2O [cytoplasm] + 0.271337 prot_A0A0A6YVU0 [cytoplasm] + 0.136144 prot_A0A0N4SVE1 [cytoplasm] + 0.387562 prot_A0A0U1RNU9 [cytoplasm] + 0.182904 prot_A0A1Y7VLG0 [cytoplasm] + 0.138379 prot_D3YZ23 [cytoplasm] + 0.473259 prot_P57746 [cytoplasm] + 0.229364 prot_Q8BMC1 [cytoplasm] + 0.43886 prot_Q9D593 [cytoplasm] → ADP [cytoplasm] + H+ [lysosome] + Orthophosphate [cytoplasm]
   Genes: Atp6v1d and Atp6v1h and Atp6v1f and Atp6v1c2 and Atp6v1b1 and Atp6v1e2 and Atp6v1g3 and Atp6v1a

82. V-Type ATPase, H+ Transporting, Lysosomal
   ATP [cytoplasm] + H2O [cytoplasm] + 0.271337 prot_A0A0A6YVU0 [cytoplasm] + 0.136144 prot_A0A0N4SVE1 [cytoplasm] + 0.387562 prot_A0A0U1RNU9 [cytoplasm] + 0.0597058 prot_A0A2I3BQD9 [cytoplasm] + 0.138379 prot_D3YZ23 [cytoplasm] + 0.473259 prot_P57746 [cytoplasm] + 0.229364 prot_Q8BMC1 [cytoplasm] + 0.43886 prot_Q9D593 [cytoplasm] → ADP [cytoplasm] + H+ [lysosome] + Orthophosphate [cytoplasm]
   Genes: Atp6v1d and Atp6v1h and Atp6v1f and Atp6v1g3 and Atp6v1b1 and Atp6v1e2 and Atp6v1a and Atp6v1c1

83. V-Type ATPase, H+ Transporting, Lysosomal
   ATP [cytoplasm] + H2O [cytoplasm] + 0.271337 prot_A0A0A6YVU0 [cytoplasm] + 0.136144 prot_A0A0N4SVE1 [cytoplasm] + 0.0597058 prot_A0A2I3BQD9 [cytoplasm] + 0.270236 prot_B0LAC8 [cytoplasm] + 0.138379 prot_D3YZ23 [cytoplasm] + 0.473259 prot_P57746 [cytoplasm] + 0.229364 prot_Q8BMC1 [cytoplasm] + 0.43886 prot_Q9D593 [cytoplasm] → ADP [cytoplasm] + H+ [lysosome] + Orthophosphate [cytoplasm]
   Genes: Atp6v1d and Atp6v1f and Atp6v1a and Atp6v1e2 and Atp6v1h and Atp6v1g3 and Atp6v1c1 and Atp6v1b2

84. V-Type ATPase, H+ Transporting, Lysosomal
   ATP [cytoplasm] + H2O [cytoplasm] + 0.271337 prot_A0A0A6YVU0 [cytoplasm] + 0.136144 prot_A0A0N4SVE1 [cytoplasm] + 0.387562 prot_A0A0U1RNU9 [cytoplasm] + 0.0597058 prot_A0A2I3BQD9 [cytoplasm] + 0.18162 prot_B0V2H4 [cytoplasm] + 0.138379 prot_D3YZ23 [cytoplasm] + 0.473259 prot_P57746 [cytoplasm] + 0.43886 prot_Q9D593 [cytoplasm] → ADP [cytoplasm] + H+ [lysosome] + Orthophosphate [cytoplasm]
   Genes: Atp6v1d and Atp6v1f and Atp6v1g2 and Atp6v1c1 and Atp6v1b1 and Atp6v1a and Atp6v1e2 and Atp6v1h

85. V-Type ATPase, H+ Transporting, Lysosomal
   ATP [cytoplasm] + H2O [cytoplasm] + 0.91529 prot_A0A0A6YVU0 [cytoplasm] + 0.459249 prot_A0A0N4SVE1 [cytoplasm] + 0.848156 prot_A0A0N4SW07 [cytoplasm] + 1.30735 prot_A0A0U1RNU9 [cytoplasm] + 0.616984 prot_A0A1Y7VLG0 [cytoplasm] + 0.46679 prot_D3YZ23 [cytoplasm] + 1.59643 prot_P57746 [cytoplasm] + 0.773706 prot_Q8BMC1 [cytoplasm] → ADP [cytoplasm] + H+ [lysosome] + Orthophosphate [cytoplasm]
   Genes: Atp6v1d and Atp6v1h and Atp6v1f and Atp6v1e1 and Atp6v1c2 and Atp6v1b1 and Atp6v1a and Atp6v1g3

86. V-Type ATPase, H+ Transporting, Lysosomal
   ATP [cytoplasm] + H2O [cytoplasm] + 0.851869 prot_A0A0A6YVU0 [cytoplasm] + 0.427427 prot_A0A0N4SVE1 [cytoplasm] + 0.789386 prot_A0A0N4SW07 [cytoplasm] + 1.21676 prot_A0A0U1RNU9 [cytoplasm] + 0.187448 prot_A0A2I3BQD9 [cytoplasm] + 0.434445 prot_D3YZ23 [cytoplasm] + 1.48581 prot_P57746 [cytoplasm] + 0.718314 prot_Q3U7E0 [cytoplasm] → ADP [cytoplasm] + H+ [lysosome] + Orthophosphate [cytoplasm]
   Genes: Atp6v1d and Atp6v1h and Atp6v1f and Atp6v1e1 and Atp6v1b1 and Atp6v1a and Atp6v1g1 and Atp6v1c1

87. V-Type ATPase, H+ Transporting, Lysosomal
   ATP [cytoplasm] + H2O [cytoplasm] + 1.58785 prot_A0A0A6YVU0 [cytoplasm] + 0.796705 prot_A0A0N4SVE1 [cytoplasm] + 1.47138 prot_A0A0N4SW07 [cytoplasm] + 0.349394 prot_A0A2I3BQD9 [cytoplasm] + 1.5814 prot_B0LAC8 [cytoplasm] + 0.809787 prot_D3YZ23 [cytoplasm] + 2.76948 prot_P57746 [cytoplasm] + 1.34222 prot_Q8BMC1 [cytoplasm] → ADP [cytoplasm] + H+ [lysosome] + Orthophosphate [cytoplasm]
   Genes: Atp6v1d and Atp6v1h and Atp6v1f and Atp6v1e1 and Atp6v1a and Atp6v1g3 and Atp6v1c1 and Atp6v1b2

88. V-Type ATPase, H+ Transporting, Lysosomal
   ATP [cytoplasm] + H2O [cytoplasm] + 0.851869 prot_A0A0A6YVU0 [cytoplasm] + 0.427427 prot_A0A0N4SVE1 [cytoplasm] + 0.789386 prot_A0A0N4SW07 [cytoplasm] + 1.21676 prot_A0A0U1RNU9 [cytoplasm] + 0.574232 prot_A0A1Y7VLG0 [cytoplasm] + 0.434445 prot_D3YZ23 [cytoplasm] + 1.48581 prot_P57746 [cytoplasm] + 0.718314 prot_Q3U7E0 [cytoplasm] → ADP [cytoplasm] + H+ [lysosome] + Orthophosphate [cytoplasm]
   Genes: Atp6v1d and Atp6v1f and Atp6v1h and Atp6v1e1 and Atp6v1c2 and Atp6v1b1 and Atp6v1a and Atp6v1g1

89. V-Type ATPase, H+ Transporting, Lysosomal
   ATP [cytoplasm] + H2O [cytoplasm] + 0.271337 prot_A0A0A6YVU0 [cytoplasm] + 0.136144 prot_A0A0N4SVE1 [cytoplasm] + 0.387562 prot_A0A0U1RNU9 [cytoplasm] + 0.0597058 prot_A0A2I3BQD9 [cytoplasm] + 0.138379 prot_D3YZ23 [cytoplasm] + 0.473259 prot_P57746 [cytoplasm] + 0.229364 prot_Q8BMC1 [cytoplasm] + 0.43886 prot_Q9D593 [cytoplasm] → ADP [cytoplasm] + H+ [lysosome] + Orthophosphate [cytoplasm]
   Genes: Atp6v1d and Atp6v1f and Atp6v1b1 and Atp6v1a and Atp6v1e2 and Atp6v1h and Atp6v1g3 and Atp6v1c1

90. V-Type ATPase, H+ Transporting, Lysosomal
   ATP [cytoplasm] + H2O [cytoplasm] + 1.58785 prot_A0A0A6YVU0 [cytoplasm] + 0.796705 prot_A0A0N4SVE1 [cytoplasm] + 1.47138 prot_A0A0N4SW07 [cytoplasm] + 0.349394 prot_A0A2I3BQD9 [cytoplasm] + 1.5814 prot_B0LAC8 [cytoplasm] + 1.06283 prot_B0V2H4 [cytoplasm] + 0.809787 prot_D3YZ23 [cytoplasm] + 2.76948 prot_P57746 [cytoplasm] → ADP [cytoplasm] + H+ [lysosome] + Orthophosphate [cytoplasm]
   Genes: Atp6v1d and Atp6v1h and Atp6v1f and Atp6v1g2 and Atp6v1e1 and Atp6v1a and Atp6v1c1 and Atp6v1b2

91. V-Type ATPase, H+ Transporting, Lysosomal
   ATP [cytoplasm] + H2O [cytoplasm] + 0.271337 prot_A0A0A6YVU0 [cytoplasm] + 0.136144 prot_A0A0N4SVE1 [cytoplasm] + 0.387562 prot_A0A0U1RNU9 [cytoplasm] + 0.182904 prot_A0A1Y7VLG0 [cytoplasm] + 0.138379 prot_D3YZ23 [cytoplasm] + 0.473259 prot_P57746 [cytoplasm] + 0.229364 prot_Q8BMC1 [cytoplasm] + 0.43886 prot_Q9D593 [cytoplasm] → ADP [cytoplasm] + H+ [lysosome] + Orthophosphate [cytoplasm]
   Genes: Atp6v1d and Atp6v1f and Atp6v1c2 and Atp6v1b1 and Atp6v1a and Atp6v1e2 and Atp6v1h and Atp6v1g3

92. V-Type ATPase, H+ Transporting, Lysosomal
   ATP [cytoplasm] + H2O [cytoplasm] + 0.91529 prot_A0A0A6YVU0 [cytoplasm] + 0.459249 prot_A0A0N4SVE1 [cytoplasm] + 0.848156 prot_A0A0N4SW07 [cytoplasm] + 1.30735 prot_A0A0U1RNU9 [cytoplasm] + 0.201403 prot_A0A2I3BQD9 [cytoplasm] + 0.46679 prot_D3YZ23 [cytoplasm] + 1.59643 prot_P57746 [cytoplasm] + 0.773706 prot_Q8BMC1 [cytoplasm] → ADP [cytoplasm] + H+ [lysosome] + Orthophosphate [cytoplasm]
   Genes: Atp6v1d and Atp6v1h and Atp6v1f and Atp6v1g3 and Atp6v1e1 and Atp6v1c1 and Atp6v1b1 and Atp6v1a

93. V-Type ATPase, H+ Transporting, Lysosomal
   ATP [cytoplasm] + H2O [cytoplasm] + 1.58785 prot_A0A0A6YVU0 [cytoplasm] + 0.796705 prot_A0A0N4SVE1 [cytoplasm] + 1.47138 prot_A0A0N4SW07 [cytoplasm] + 1.07034 prot_A0A1Y7VLG0 [cytoplasm] + 1.5814 prot_B0LAC8 [cytoplasm] + 1.06283 prot_B0V2H4 [cytoplasm] + 0.809787 prot_D3YZ23 [cytoplasm] + 2.76948 prot_P57746 [cytoplasm] → ADP [cytoplasm] + H+ [lysosome] + Orthophosphate [cytoplasm]
   Genes: Atp6v1d and Atp6v1h and Atp6v1f and Atp6v1g2 and Atp6v1e1 and Atp6v1c2 and Atp6v1a and Atp6v1b2

94. V-Type ATPase, H+ Transporting, Lysosomal
   ATP [cytoplasm] + H2O [cytoplasm] + 0.91529 prot_A0A0A6YVU0 [cytoplasm] + 0.459249 prot_A0A0N4SVE1 [cytoplasm] + 0.848156 prot_A0A0N4SW07 [cytoplasm] + 1.30735 prot_A0A0U1RNU9 [cytoplasm] + 0.201403 prot_A0A2I3BQD9 [cytoplasm] + 0.46679 prot_D3YZ23 [cytoplasm] + 1.59643 prot_P57746 [cytoplasm] + 0.773706 prot_Q8BMC1 [cytoplasm] → ADP [cytoplasm] + H+ [lysosome] + Orthophosphate [cytoplasm]
   Genes: Atp6v1d and Atp6v1f and Atp6v1b1 and Atp6v1g3 and Atp6v1h and Atp6v1e1 and Atp6v1c1 and Atp6v1a

95. V-Type ATPase, H+ Transporting, Lysosomal
   ATP [cytoplasm] + H2O [cytoplasm] + 0.91529 prot_A0A0A6YVU0 [cytoplasm] + 0.459249 prot_A0A0N4SVE1 [cytoplasm] + 0.848156 prot_A0A0N4SW07 [cytoplasm] + 1.30735 prot_A0A0U1RNU9 [cytoplasm] + 0.201403 prot_A0A2I3BQD9 [cytoplasm] + 0.46679 prot_D3YZ23 [cytoplasm] + 1.59643 prot_P57746 [cytoplasm] + 0.773706 prot_Q8BMC1 [cytoplasm] → ADP [cytoplasm] + H+ [lysosome] + Orthophosphate [cytoplasm]
   Genes: Atp6v1d and Atp6v1h and Atp6v1f and Atp6v1g3 and Atp6v1e1 and Atp6v1b1 and Atp6v1a and Atp6v1c1

96. V-Type ATPase, H+ Transporting, Lysosomal
   ATP [cytoplasm] + H2O [cytoplasm] + 0.271337 prot_A0A0A6YVU0 [cytoplasm] + 0.136144 prot_A0A0N4SVE1 [cytoplasm] + 0.182904 prot_A0A1Y7VLG0 [cytoplasm] + 0.270236 prot_B0LAC8 [cytoplasm] + 0.138379 prot_D3YZ23 [cytoplasm] + 0.473259 prot_P57746 [cytoplasm] + 0.229364 prot_Q8BMC1 [cytoplasm] + 0.43886 prot_Q9D593 [cytoplasm] → ADP [cytoplasm] + H+ [lysosome] + Orthophosphate [cytoplasm]
   Genes: Atp6v1d and Atp6v1f and Atp6v1c2 and Atp6v1e2 and Atp6v1g3 and Atp6v1h and Atp6v1a and Atp6v1b2

97. V-Type ATPase, H+ Transporting, Lysosomal
   ATP [cytoplasm] + H2O [cytoplasm] + 0.00308999 prot_A0A0A0MQI2 [cytoplasm] + 0.0196684 prot_A0A494BAP5 [cytoplasm] + 0.0273191 prot_P63082 [cytoplasm] + 0.165223 prot_Q920R6 [cytoplasm] + 0.0696647 prot_Q921S5 [cytoplasm] → ADP [cytoplasm] + H+ [lysosome] + Orthophosphate [cytoplasm]
   Genes: Atp6v0a4 and Atp6v0b and Atp6v0c and Atp6v0e and Atp6v0d1

98. V-Type ATPase, H+ Transporting, Lysosomal
   ATP [cytoplasm] + H2O [cytoplasm] + 0.91529 prot_A0A0A6YVU0 [cytoplasm] + 0.459249 prot_A0A0N4SVE1 [cytoplasm] + 0.848156 prot_A0A0N4SW07 [cytoplasm] + 1.30735 prot_A0A0U1RNU9 [cytoplasm] + 0.201403 prot_A0A2I3BQD9 [cytoplasm] + 0.46679 prot_D3YZ23 [cytoplasm] + 1.59643 prot_P57746 [cytoplasm] + 0.773706 prot_Q8BMC1 [cytoplasm] → ADP [cytoplasm] + H+ [lysosome] + Orthophosphate [cytoplasm]
   Genes: Atp6v1d and Atp6v1f and Atp6v1g3 and Atp6v1e1 and Atp6v1b1 and Atp6v1a and Atp6v1h and Atp6v1c1

99. V-Type ATPase, H+ Transporting, Lysosomal
   ATP [cytoplasm] + H2O [cytoplasm] + 0.91529 prot_A0A0A6YVU0 [cytoplasm] + 0.459249 prot_A0A0N4SVE1 [cytoplasm] + 0.848156 prot_A0A0N4SW07 [cytoplasm] + 1.30735 prot_A0A0U1RNU9 [cytoplasm] + 0.616984 prot_A0A1Y7VLG0 [cytoplasm] + 0.612651 prot_B0V2H4 [cytoplasm] + 0.46679 prot_D3YZ23 [cytoplasm] + 1.59643 prot_P57746 [cytoplasm] → ADP [cytoplasm] + H+ [lysosome] + Orthophosphate [cytoplasm]
   Genes: Atp6v1d and Atp6v1f and Atp6v1h and Atp6v1e1 and Atp6v1c2 and Atp6v1g2 and Atp6v1b1 and Atp6v1a

100. V-Type ATPase, H+ Transporting, Lysosomal
   ATP [cytoplasm] + H2O [cytoplasm] + 0.271337 prot_A0A0A6YVU0 [cytoplasm] + 0.136144 prot_A0A0N4SVE1 [cytoplasm] + 0.0597058 prot_A0A2I3BQD9 [cytoplasm] + 0.270236 prot_B0LAC8 [cytoplasm] + 0.18162 prot_B0V2H4 [cytoplasm] + 0.138379 prot_D3YZ23 [cytoplasm] + 0.473259 prot_P57746 [cytoplasm] + 0.43886 prot_Q9D593 [cytoplasm] → ADP [cytoplasm] + H+ [lysosome] + Orthophosphate [cytoplasm]
   Genes: Atp6v1d and Atp6v1f and Atp6v1g2 and Atp6v1c1 and Atp6v1a and Atp6v1e2 and Atp6v1h and Atp6v1b2

101. V-Type ATPase, H+ Transporting, Lysosomal
   ATP [cytoplasm] + H2O [cytoplasm] + 0.271337 prot_A0A0A6YVU0 [cytoplasm] + 0.136144 prot_A0A0N4SVE1 [cytoplasm] + 0.0597058 prot_A0A2I3BQD9 [cytoplasm] + 0.270236 prot_B0LAC8 [cytoplasm] + 0.138379 prot_D3YZ23 [cytoplasm] + 0.473259 prot_P57746 [cytoplasm] + 0.228797 prot_Q3U7E0 [cytoplasm] + 0.43886 prot_Q9D593 [cytoplasm] → ADP [cytoplasm] + H+ [lysosome] + Orthophosphate [cytoplasm]
   Genes: Atp6v1d and Atp6v1h and Atp6v1f and Atp6v1a and Atp6v1e2 and Atp6v1g1 and Atp6v1c1 and Atp6v1b2

102. V-Type ATPase, H+ Transporting, Lysosomal
   ATP [cytoplasm] + H2O [cytoplasm] + 0.271337 prot_A0A0A6YVU0 [cytoplasm] + 0.136144 prot_A0A0N4SVE1 [cytoplasm] + 0.387562 prot_A0A0U1RNU9 [cytoplasm] + 0.182904 prot_A0A1Y7VLG0 [cytoplasm] + 0.18162 prot_B0V2H4 [cytoplasm] + 0.138379 prot_D3YZ23 [cytoplasm] + 0.473259 prot_P57746 [cytoplasm] + 0.43886 prot_Q9D593 [cytoplasm] → ADP [cytoplasm] + H+ [lysosome] + Orthophosphate [cytoplasm]
   Genes: Atp6v1d and Atp6v1h and Atp6v1f and Atp6v1g2 and Atp6v1c2 and Atp6v1b1 and Atp6v1e2 and Atp6v1a

103. V-Type ATPase, H+ Transporting, Lysosomal
   ATP [cytoplasm] + H2O [cytoplasm] + 0.91529 prot_A0A0A6YVU0 [cytoplasm] + 0.459249 prot_A0A0N4SVE1 [cytoplasm] + 0.848156 prot_A0A0N4SW07 [cytoplasm] + 1.30735 prot_A0A0U1RNU9 [cytoplasm] + 0.201403 prot_A0A2I3BQD9 [cytoplasm] + 0.612651 prot_B0V2H4 [cytoplasm] + 0.46679 prot_D3YZ23 [cytoplasm] + 1.59643 prot_P57746 [cytoplasm] → ADP [cytoplasm] + H+ [lysosome] + Orthophosphate [cytoplasm]
   Genes: Atp6v1d and Atp6v1f and Atp6v1g2 and Atp6v1b1 and Atp6v1e1 and Atp6v1c1 and Atp6v1a and Atp6v1h

104. V-Type ATPase, H+ Transporting, Lysosomal
   ATP [cytoplasm] + H2O [cytoplasm] + 0.271337 prot_A0A0A6YVU0 [cytoplasm] + 0.136144 prot_A0A0N4SVE1 [cytoplasm] + 0.0597058 prot_A0A2I3BQD9 [cytoplasm] + 0.270236 prot_B0LAC8 [cytoplasm] + 0.138379 prot_D3YZ23 [cytoplasm] + 0.473259 prot_P57746 [cytoplasm] + 0.229364 prot_Q8BMC1 [cytoplasm] + 0.43886 prot_Q9D593 [cytoplasm] → ADP [cytoplasm] + H+ [lysosome] + Orthophosphate [cytoplasm]
   Genes: Atp6v1d and Atp6v1f and Atp6v1e2 and Atp6v1g3 and Atp6v1h and Atp6v1a and Atp6v1b2 and Atp6v1c1

105. V-Type ATPase, H+ Transporting, Lysosomal
   ATP [cytoplasm] + H2O [cytoplasm] + 0.271337 prot_A0A0A6YVU0 [cytoplasm] + 0.136144 prot_A0A0N4SVE1 [cytoplasm] + 0.0597058 prot_A0A2I3BQD9 [cytoplasm] + 0.270236 prot_B0LAC8 [cytoplasm] + 0.18162 prot_B0V2H4 [cytoplasm] + 0.138379 prot_D3YZ23 [cytoplasm] + 0.473259 prot_P57746 [cytoplasm] + 0.43886 prot_Q9D593 [cytoplasm] → ADP [cytoplasm] + H+ [lysosome] + Orthophosphate [cytoplasm]
   Genes: Atp6v1d and Atp6v1h and Atp6v1f and Atp6v1g2 and Atp6v1e2 and Atp6v1c1 and Atp6v1a and Atp6v1b2

106. V-Type ATPase, H+ Transporting, Lysosomal
   ATP [cytoplasm] + H2O [cytoplasm] + 0.91529 prot_A0A0A6YVU0 [cytoplasm] + 0.459249 prot_A0A0N4SVE1 [cytoplasm] + 0.848156 prot_A0A0N4SW07 [cytoplasm] + 1.30735 prot_A0A0U1RNU9 [cytoplasm] + 0.201403 prot_A0A2I3BQD9 [cytoplasm] + 0.46679 prot_D3YZ23 [cytoplasm] + 1.59643 prot_P57746 [cytoplasm] + 0.773706 prot_Q8BMC1 [cytoplasm] → ADP [cytoplasm] + H+ [lysosome] + Orthophosphate [cytoplasm]
   Genes: Atp6v1d and Atp6v1f and Atp6v1h and Atp6v1e1 and Atp6v1b1 and Atp6v1a and Atp6v1g3 and Atp6v1c1

107. V-Type ATPase, H+ Transporting, Lysosomal
   ATP [cytoplasm] + H2O [cytoplasm] + 0.91529 prot_A0A0A6YVU0 [cytoplasm] + 0.459249 prot_A0A0N4SVE1 [cytoplasm] + 0.848156 prot_A0A0N4SW07 [cytoplasm] + 1.30735 prot_A0A0U1RNU9 [cytoplasm] + 0.201403 prot_A0A2I3BQD9 [cytoplasm] + 0.612651 prot_B0V2H4 [cytoplasm] + 0.46679 prot_D3YZ23 [cytoplasm] + 1.59643 prot_P57746 [cytoplasm] → ADP [cytoplasm] + H+ [lysosome] + Orthophosphate [cytoplasm]
   Genes: Atp6v1d and Atp6v1h and Atp6v1f and Atp6v1g2 and Atp6v1e1 and Atp6v1c1 and Atp6v1b1 and Atp6v1a

108. V-Type ATPase, H+ Transporting, Lysosomal
   ATP [cytoplasm] + H2O [cytoplasm] + 0.00308999 prot_A0A0A0MQI2 [cytoplasm] + 0.0196684 prot_A0A494BAP5 [cytoplasm] + 0.00772151 prot_B1AWC2 [cytoplasm] + 0.0273191 prot_P63082 [cytoplasm] + 0.166712 prot_Q9Z1G4 [cytoplasm] → ADP [cytoplasm] + H+ [lysosome] + Orthophosphate [cytoplasm]
   Genes: Atp6v0b and Atp6v0c and Atp6v0e and Atp6v0a1 and Atp6v0d2

109. V-Type ATPase, H+ Transporting, Lysosomal
   ATP [cytoplasm] + H2O [cytoplasm] + 1.58785 prot_A0A0A6YVU0 [cytoplasm] + 0.796705 prot_A0A0N4SVE1 [cytoplasm] + 1.47138 prot_A0A0N4SW07 [cytoplasm] + 0.349394 prot_A0A2I3BQD9 [cytoplasm] + 1.5814 prot_B0LAC8 [cytoplasm] + 0.809787 prot_D3YZ23 [cytoplasm] + 2.76948 prot_P57746 [cytoplasm] + 1.34222 prot_Q8BMC1 [cytoplasm] → ADP [cytoplasm] + H+ [lysosome] + Orthophosphate [cytoplasm]
   Genes: Atp6v1d and Atp6v1f and Atp6v1e1 and Atp6v1a and Atp6v1h and Atp6v1g3 and Atp6v1c1 and Atp6v1b2

110. V-Type ATPase, H+ Transporting, Lysosomal
   ATP [cytoplasm] + H2O [cytoplasm] + 0.271337 prot_A0A0A6YVU0 [cytoplasm] + 0.136144 prot_A0A0N4SVE1 [cytoplasm] + 0.387562 prot_A0A0U1RNU9 [cytoplasm] + 0.0597058 prot_A0A2I3BQD9 [cytoplasm] + 0.18162 prot_B0V2H4 [cytoplasm] + 0.138379 prot_D3YZ23 [cytoplasm] + 0.473259 prot_P57746 [cytoplasm] + 0.43886 prot_Q9D593 [cytoplasm] → ADP [cytoplasm] + H+ [lysosome] + Orthophosphate [cytoplasm]
   Genes: Atp6v1d and Atp6v1h and Atp6v1f and Atp6v1g2 and Atp6v1b1 and Atp6v1e2 and Atp6v1c1 and Atp6v1a

111. V-Type ATPase, H+ Transporting, Lysosomal
   ATP [cytoplasm] + H2O [cytoplasm] + 0.271337 prot_A0A0A6YVU0 [cytoplasm] + 0.136144 prot_A0A0N4SVE1 [cytoplasm] + 0.0597058 prot_A0A2I3BQD9 [cytoplasm] + 0.270236 prot_B0LAC8 [cytoplasm] + 0.18162 prot_B0V2H4 [cytoplasm] + 0.138379 prot_D3YZ23 [cytoplasm] + 0.473259 prot_P57746 [cytoplasm] + 0.43886 prot_Q9D593 [cytoplasm] → ADP [cytoplasm] + H+ [lysosome] + Orthophosphate [cytoplasm]
   Genes: Atp6v1d and Atp6v1f and Atp6v1g2 and Atp6v1e2 and Atp6v1h and Atp6v1a and Atp6v1b2 and Atp6v1c1

112. V-Type ATPase, H+ Transporting, Lysosomal
   ATP [cytoplasm] + H2O [cytoplasm] + 0.271337 prot_A0A0A6YVU0 [cytoplasm] + 0.136144 prot_A0A0N4SVE1 [cytoplasm] + 0.387562 prot_A0A0U1RNU9 [cytoplasm] + 0.0597058 prot_A0A2I3BQD9 [cytoplasm] + 0.138379 prot_D3YZ23 [cytoplasm] + 0.473259 prot_P57746 [cytoplasm] + 0.228797 prot_Q3U7E0 [cytoplasm] + 0.43886 prot_Q9D593 [cytoplasm] → ADP [cytoplasm] + H+ [lysosome] + Orthophosphate [cytoplasm]
   Genes: Atp6v1d and Atp6v1h and Atp6v1f and Atp6v1b1 and Atp6v1a and Atp6v1e2 and Atp6v1g1 and Atp6v1c1

113. V-Type ATPase, H+ Transporting, Lysosomal
   ATP [cytoplasm] + H2O [cytoplasm] + 0.271337 prot_A0A0A6YVU0 [cytoplasm] + 0.136144 prot_A0A0N4SVE1 [cytoplasm] + 0.387562 prot_A0A0U1RNU9 [cytoplasm] + 0.182904 prot_A0A1Y7VLG0 [cytoplasm] + 0.138379 prot_D3YZ23 [cytoplasm] + 0.473259 prot_P57746 [cytoplasm] + 0.229364 prot_Q8BMC1 [cytoplasm] + 0.43886 prot_Q9D593 [cytoplasm] → ADP [cytoplasm] + H+ [lysosome] + Orthophosphate [cytoplasm]
   Genes: Atp6v1d and Atp6v1f and Atp6v1g3 and Atp6v1c2 and Atp6v1b1 and Atp6v1a and Atp6v1e2 and Atp6v1h

114. V-Type ATPase, H+ Transporting, Lysosomal
   ATP [cytoplasm] + H2O [cytoplasm] + 0.271337 prot_A0A0A6YVU0 [cytoplasm] + 0.136144 prot_A0A0N4SVE1 [cytoplasm] + 0.387562 prot_A0A0U1RNU9 [cytoplasm] + 0.182904 prot_A0A1Y7VLG0 [cytoplasm] + 0.138379 prot_D3YZ23 [cytoplasm] + 0.473259 prot_P57746 [cytoplasm] + 0.229364 prot_Q8BMC1 [cytoplasm] + 0.43886 prot_Q9D593 [cytoplasm] → ADP [cytoplasm] + H+ [lysosome] + Orthophosphate [cytoplasm]
   Genes: Atp6v1d and Atp6v1f and Atp6v1c2 and Atp6v1b1 and Atp6v1e2 and Atp6v1g3 and Atp6v1h and Atp6v1a

115. V-Type ATPase, H+ Transporting, Lysosomal
   ATP [cytoplasm] + H2O [cytoplasm] + 0.91529 prot_A0A0A6YVU0 [cytoplasm] + 0.459249 prot_A0A0N4SVE1 [cytoplasm] + 0.848156 prot_A0A0N4SW07 [cytoplasm] + 1.30735 prot_A0A0U1RNU9 [cytoplasm] + 0.201403 prot_A0A2I3BQD9 [cytoplasm] + 0.612651 prot_B0V2H4 [cytoplasm] + 0.46679 prot_D3YZ23 [cytoplasm] + 1.59643 prot_P57746 [cytoplasm] → ADP [cytoplasm] + H+ [lysosome] + Orthophosphate [cytoplasm]
   Genes: Atp6v1d and Atp6v1f and Atp6v1g2 and Atp6v1b1 and Atp6v1h and Atp6v1e1 and Atp6v1a and Atp6v1c1

116. V-Type ATPase, H+ Transporting, Lysosomal
   ATP [cytoplasm] + H2O [cytoplasm] + 1.58785 prot_A0A0A6YVU0 [cytoplasm] + 0.796705 prot_A0A0N4SVE1 [cytoplasm] + 1.47138 prot_A0A0N4SW07 [cytoplasm] + 0.349394 prot_A0A2I3BQD9 [cytoplasm] + 1.5814 prot_B0LAC8 [cytoplasm] + 0.809787 prot_D3YZ23 [cytoplasm] + 2.76948 prot_P57746 [cytoplasm] + 1.34222 prot_Q8BMC1 [cytoplasm] → ADP [cytoplasm] + H+ [lysosome] + Orthophosphate [cytoplasm]
   Genes: Atp6v1d and Atp6v1h and Atp6v1f and Atp6v1g3 and Atp6v1e1 and Atp6v1c1 and Atp6v1a and Atp6v1b2